Cardiolipin Biosynthesis CL(i-15:0/19:0/20:0/25:0) (SMP0245771)

Organism: Homo sapiens
Category: Metabolite Pathway / Metabolic

Description
Cardiolipin (CL) is an important component of the inner mitochondrial membrane where it constitutes about 20% of the total lipid composition. It is essential for the optimal function of numerous enzymes that are involved in mitochondrial energy metabolism (Wikipedia). Cardiolipin biosynthesis occurs mainly in the mitochondria, but there also exists an alternative synthesis route for CDP-diacylglycerol that takes place in the endoplasmic reticulum. This second route may supplement this pathway. All membrane-localized enzymes are coloured dark green in the image. First, dihydroxyacetone phosphate (or glycerone phosphate) from glycolysis is used by the cytosolic enzyme glycerol-3-phosphate dehydrogenase [NAD(+)] to synthesize sn-glycerol 3-phosphate. Second, the mitochondrial outer membrane enzyme glycerol-3-phosphate acyltransferase esterifies an acyl-group to the sn-1 position of sn-glycerol 3-phosphate to form 1-acyl-sn-glycerol 3-phosphate (lysophosphatidic acid or LPA). Third, the enzyme 1-acyl-sn-glycerol-3-phosphate acyltransferase converts LPA into phosphatidic acid (PA or 1,2-diacyl-sn-glycerol 3-phosphate) by esterifying an acyl-group to the sn-2 position of the glycerol backbone. PA is then transferred to the inner mitochondrial membrane to continue cardiolipin synthesis. Fourth, magnesium-dependent phosphatidate cytidylyltransferase catalyzes the conversion of PA into CDP-diacylglycerol. Fifth, CDP-diacylglycerol--glycerol-3-phosphate 3-phosphatidyltransferase synthesizes phosphatidylglycerophosphate (PGP). Sixth, phosphatidylglycerophosphatase and protein-tyrosine phosphatase dephosphorylates PGP to form phosphatidylglycerol (PG). Last, cardiolipin synthase catalyzes the synthesis of cardiolipin by transferring a phosphatidyl group from a second CDP-diacylglycerol to PG. It requires a divalent metal cation cofactor.

Reactions among these elements
1. Dihydroxyacetone phosphate + NADH => Glycerol 3-phosphate + NAD; catalyst: Glycerol-3-phosphate dehydrogenase [NAD(+)], cytoplasmic (GPD1)
2. Isopentadecanoyl-CoA + Glycerol 3-phosphate => Coenzyme A + LysoPA(i-15:0/0:0); catalyst: Glycerol-3-phosphate acyltransferase

Proteins
Glycerol-3-phosphate dehydrogenase [NAD(+)], cytoplasmic (GPD1, P21695); 1-Acyl-sn-glycerol-3-phosphate acyltransferase epsilon (AGPAT5, Q9NUQ2); Phosphatidate cytidylyltransferase 2 (CDS2, O95674); CDP-diacylglycerol--glycerol-3-phosphate 3-phosphatidyltransferase, mitochondrial (PGS1, Q32NB8); Phosphatidylglycerophosphatase and protein-tyrosine phosphatase 1 (PTPMT1, Q8WUK0); Cardiolipin synthase (CRLS1, Q9UJA2); Glycerol-3-phosphate acyltransferase

Genes in the diagram
GPAM

Metabolites
CDP-DG(20:0/25:0); Coenzyme A; Cytidine monophosphate; Cytidine triphosphate; Dihydroxyacetone phosphate; Glycerol 3-phosphate; Hydrogen Ion; Isopentadecanoyl-CoA; LysoPA(i-15:0/0:0); NAD; NADH; Nonadecanoyl-CoA; PG(16:0/16:0); Phosphate; Pyrophosphate; Water

References
PMID 16678169, PMID 21173190, PMID 22409430, PMID 18238778, PMID 16460752, PMID 24549054, PMID 7772607, PMID 14702039, PMID 17974005